One subsystem of allOutput (diCenzo-GC/S_meliloti_pSymA_swapping), a genome-scale metabolic model of an organism or community that the file does not name: 5 reactions and 4 genes.
The model file names no subsystems; reactions are grouped by the subsystem or pathway that their identifiers have in BiGG, VMH, KEGG or MetaCyc, so a group may be only a fragment of its pathway.

1. Homogentisate:oxygen 1,2-oxidoreductase (decyclizing), EC 1.13.11.5
   O2 + Homogentisate → H+ + 4-Maleylacetoacetate  (cytosol)
   Genes: Annotation_Ak83.CDS.13803

2. 4-Maleylacetoacetate cis-trans-isomerase, EC 5.2.1.2
   4-Maleylacetoacetate ⇌ Fumarylacetoacetate  (cytosol)
   Genes: Annotation_Ak83.CDS.13801

3. 4-Fumarylacetoacetate fumarylhydrolase, EC 3.7.1.2
   H2O + Fumarylacetoacetate ⇌ H+ + Fumarate + Acetoacetate  (cytosol)
   Genes: Annotation_Ak83.CDS.13801

4. L-Tyrosine carboxy-lyase, EC 4.1.1.25, 4.1.1.28
   H+ + L-Tyrosine → CO2 + Tyramine  (cytosol)
   Genes: Annotation_Ak83.CDS.9964

5. rxn01203, EC 4.1.2.-
   2,4-Dihydroxyhept-2-enedioate → Pyruvate + 4-Oxobutanoate  (cytosol)
   Genes: Annotation_Ak83.CDS.14157

Subsystem: Tyrosine metabolism